MAG9 (Sahak212/metabolic_models): 1,3-dimethylbenzene degradation to 3-methylbenzoate
Organism: an organism or community that the file does not name
8 reactions and 2 genes.

1. 4-hydroxybenzaldehyde:NAD+ oxidoreductase (rxn00957_c0), EC 1.2.1.28
   H2O + NAD + p-Hydroxybenzaldehyde <=> 2 H+ + NADH + 4-Hydroxybenzoate  (cytosol)
   Genes: contig_201_pilon_pilon_922847_921435

2. Benzaldehyde:NAD+ oxidoreductase (rxn01032_c0), EC 1.2.1.29
   H2O + NAD + Benzaldehyde <=> 2 H+ + NADH + Benzoate  (cytosol)
   Genes: contig_201_pilon_pilon_922847_921435

3. Phenylethylalcohol:NAD+ oxidoreductase (rxn01902_c0), EC 1.1.1.1
   NAD + 2-phenylethanol <=> H+ + NADH + alpha-Tolualdehyde  (cytosol)
   Genes: contig_201_pilon_pilon_262168_263319

4. 4-Hydroxyphenylethanol:NAD+ oxidoreductase (rxn02996_c0), EC 1.1.1.1
   NAD + Tyrosol <=> H+ + NADH + 4-Hydroxyphenylacetaldehyde  (cytosol)
   Genes: contig_201_pilon_pilon_262168_263319

5. p-Methylbenzaldehyde:NADP+ oxidoreductase (rxn03601_c0), EC 1.2.1.28
   H2O + NADP + p-Tolualdehyde <=> 2 H+ + NADPH + Toluate  (cytosol)
   Genes: contig_201_pilon_pilon_922847_921435

6. rxn03934 (rxn03934_c0), EC 1.2.1.28
   H2O + NADP + o-Tolualdehyde <=> 2 H+ + NADPH + o-Toluate  (cytosol)
   Genes: contig_201_pilon_pilon_922847_921435

7. rxn03935 (rxn03935_c0), EC 1.2.1.28
   H2O + NADP + m-Tolualdehyde <=> 2 H+ + NADPH + m-toluate  (cytosol)
   Genes: contig_201_pilon_pilon_922847_921435

8. 3-hydroxybenzaldehyde:NAD+ oxidoreductase (rxn07482_c0), EC 1.2.1.28
   H2O + NAD + 3-Hydroxybenzaldehyde <=> 2 H+ + NADH + 3-Hydroxybenzoate  (cytosol)
   Genes: contig_201_pilon_pilon_922847_921435